# Pentose phosphate pathway - Listeria monocytogenes SLCC2378 (serotype 4e)
KEGG pathway lmoo00030
Organism: Listeria monocytogenes SLCC2378 (serotype 4e) (Prokaryotes > Bacteria > Bacilli > Listeria)
Projected from a reference pathway through KEGG orthologs, so not all of it need apply to this organism.
Class: Metabolism > Carbohydrate metabolism

[Pentose phosphate pathway (Pentose phosphate cycle) (module M00004, complete in this genome)]
1) beta-D-Glucose 6-phosphate => D-Glucono-1,5-lactone 6-phosphate. beta-D-Glucose 6-phosphate + NADP+ <=> D-Glucono-1,5-lactone 6-phosphate + NADPH + H+ (R02736, EC 1.1.1.363, 1.1.1.49). Catalysed by glucose-6-phosphate 1-dehydrogenase: zwf (LMOSLCC2378_1994). Alternatively: beta-D-Glucose 6-phosphate + NAD+ <=> D-Glucono-1,5-lactone 6-phosphate + NADH + H+ (R10907, EC 1.1.1.363). Catalysed by glucose-6-phosphate 1-dehydrogenase: zwf.
2) D-Glucono-1,5-lactone 6-phosphate => 6-Phospho-D-gluconate. D-Glucono-1,5-lactone 6-phosphate + H2O <=> 6-Phospho-D-gluconate (R02035, EC 3.1.1.31). Catalysed by 6-phosphogluconolactonase: LMOSLCC2378_0582.
3) 6-Phospho-D-gluconate => D-Ribulose 5-phosphate. 6-Phospho-D-gluconate + NADP+ <=> D-Ribulose 5-phosphate + CO2 + NADPH + H+ (R01528, EC 1.1.1.44). Catalysed by 6-phosphogluconate dehydrogenase: gnd (LMOSLCC2378_1390). Alternatively: 6-Phospho-D-gluconate + NAD+ <=> D-Ribulose 5-phosphate + CO2 + NADH + H+ (R10221, EC 1.1.1.343). Catalysed by 6-phosphogluconate dehydrogenase: gnd.
4) D-Ribulose 5-phosphate <=> D-Xylulose 5-phosphate (R01529, EC 5.1.3.1). Catalysed by ribulose-phosphate 3-epimerase: rpe-2 (LMOSLCC2378_1841), rpe-3 (LMOSLCC2378_2668), LMOSLCC2378_2670, LMOSLCC2378_0524, rpe-1 (LMOSLCC2378_0530).
5) From the product of step 3: D-Ribulose 5-phosphate <=> D-Ribose 5-phosphate. D-Ribose 5-phosphate <=> D-Ribulose 5-phosphate (R01056, EC 5.3.1.6). Catalysed by ribose 5-phosphate isomerase A: rpiA (LMOSLCC2378_0993); ribose 5-phosphate isomerase B: rpiB-1 (LMOSLCC2378_0362), rpiB-3 (LMOSLCC2378_2671), rpiB-4 (LMOSLCC2378_2683), rpiB-2 (LMOSLCC2378_0523).
6) D-Ribose 5-phosphate + D-Xylulose 5-phosphate <=> Sedoheptulose 7-phosphate + D-Glyceraldehyde 3-phosphate. Sedoheptulose 7-phosphate + D-Glyceraldehyde 3-phosphate <=> D-Ribose 5-phosphate + D-Xylulose 5-phosphate (R01641, EC 2.2.1.1). Catalysed by transketolase: LMOSLCC2378_1050, LMOSLCC2378_1051, tkt-2 (LMOSLCC2378_1319), tkt-1 (LMOSLCC2378_0359), tkt-3 (LMOSLCC2378_2669).
7) Sedoheptulose 7-phosphate + D-Glyceraldehyde 3-phosphate <=> D-Erythrose 4-phosphate + D-Fructose 6-phosphate (R08575, EC 2.2.1.2). Catalysed by transaldolase: talC-1 (LMOSLCC2378_0360), talC-2 (LMOSLCC2378_2758).
8) D-Erythrose 4-phosphate + D-Xylulose 5-phosphate <=> D-Fructose 6-phosphate + D-Glyceraldehyde 3-phosphate. D-Fructose 6-phosphate + D-Glyceraldehyde 3-phosphate <=> D-Erythrose 4-phosphate + D-Xylulose 5-phosphate (R01067, EC 2.2.1.1). Catalysed by transketolase: LMOSLCC2378_1050, LMOSLCC2378_1051, tkt-2, tkt-1, tkt-3.
9) D-Fructose 6-phosphate <=> alpha-D-Glucose 6-phosphate. alpha-D-Glucose 6-phosphate <=> D-Fructose 6-phosphate (R13199, EC 5.3.1.9). Catalysed by glucose-6-phosphate isomerase: pgi (LMOSLCC2378_2371).
10) alpha-D-Glucose 6-phosphate <=> beta-D-Glucose 6-phosphate (R02739, EC 5.3.1.9). Catalysed by glucose-6-phosphate isomerase: pgi.

[Formaldehyde assimilation, ribulose monophosphate pathway (module M00345, partly present)]
1) D-Ribulose 5-phosphate + Formaldehyde <=> D-arabino-Hex-3-ulose 6-phosphate. Reaction R05338. No gene is listed for this step.
2) D-arabino-Hex-3-ulose 6-phosphate <=> D-Fructose 6-phosphate. Reaction R05339. No gene is listed for this step.
3) D-Fructose 6-phosphate => D-Fructose 1,6-bisphosphate. ATP + D-Fructose 6-phosphate <=> ADP + D-Fructose 1,6-bisphosphate (R00756, EC 2.7.1.11). Catalysed by 6-phosphofructokinase 1: pfk (LMOSLCC2378_1589).
4) D-Fructose 1,6-bisphosphate <=> D-Glyceraldehyde 3-phosphate. D-Fructose 1,6-bisphosphate <=> Glycerone phosphate + D-Glyceraldehyde 3-phosphate (R01068, EC 4.1.2.13). Catalysed by fructose-bisphosphate aldolase, class II: LMOSLCC2378_2162, LMOSLCC2378_2163, LMOSLCC2378_0377.

[Further reactions]
  D-Ribose 5-phosphate <=> 5-Phospho-alpha-D-ribose 1-diphosphate. ATP + D-Ribose 5-phosphate <=> AMP + 5-Phospho-alpha-D-ribose 1-diphosphate (R01049, EC 2.7.6.1). Catalysed by ribose-phosphate pyrophosphokinase: prs-1 (LMOSLCC2378_0212), prs-2 (LMOSLCC2378_0534).
  D-Fructose 1,6-bisphosphate => D-Fructose 6-phosphate. D-Fructose 1,6-bisphosphate + H2O <=> D-Fructose 6-phosphate + Orthophosphate (R00762, EC 3.1.3.11). Catalysed by fructose-1,6-bisphosphatase III: fbp (LMOSLCC2378_0844).
  alpha-D-Glucose 6-phosphate <=> beta-D-Fructose 6-phosphate (R02740, EC 5.3.1.9). Catalysed by glucose-6-phosphate isomerase: pgi.
  D-Gluconic acid => 6-Phospho-D-gluconate. ATP + D-Gluconic acid <=> ADP + 6-Phospho-D-gluconate (R01737, EC 2.7.1.12). Catalysed by gluconokinase: gntK (LMOSLCC2378_2721).
  alpha-D-Ribose 1-phosphate <=> D-Ribose 5-phosphate (R01057, EC 5.4.2.2, 5.4.2.7). Catalysed by phosphoglucomutase: LMOSLCC2378_2478; phosphopentomutase: deoB (LMOSLCC2378_1977).
  2-Deoxy-D-ribose 1-phosphate <=> 2-Deoxy-D-ribose 5-phosphate (R02749, EC 5.4.2.7). Catalysed by phosphopentomutase: deoB.
  2-Deoxy-D-ribose 5-phosphate <=> D-Glyceraldehyde 3-phosphate. 2-Deoxy-D-ribose 5-phosphate <=> D-Glyceraldehyde 3-phosphate + Acetaldehyde (R01066, EC 4.1.2.4). Catalysed by deoxyribose-phosphate aldolase: deoC (LMOSLCC2378_2011).

[Modules complete in this genome]
  Pentose phosphate pathway (Pentose phosphate cycle) (M00004)
  PRPP biosynthesis, ribose-5P => PRPP (M00005)
  Pentose phosphate pathway, oxidative phase, glucose-6P => ribulose-5P (M00006)
  Pentose phosphate pathway, non-oxidative phase, fructose-6P => ribose-5P (M00007)
